AGORA 1.03 Clostridium cellobioparum DSM 1351 = ATCC 15832: Fatty acid synthesis
Organism: Clostridium cellobioparum DSM 1351 = ATCC 15832
96 reactions and 25 genes.

1. 3-oxoacyl-[acyl-carrier-protein] synthase (n-C10:0) (3OAS100), EC 2.3.1.86
   H+ + Malonyl-[acyl-carrier protein] + Octanoyl-ACP (n-C8:0ACP) → 3-Oxodecanoyl-[acyl-carrier protein] + acyl carrier protein + CO2  (cytosol)
   Genes: ((g.240320.CDS.1677 or g.240320.CDS.1221) and (g.240320.CDS.1591 or g.240320.CDS.1869 or g.240320.CDS.428 or g.240320.CDS.862)) or g.240320.CDS.3150

2. 3-oxoacyl-[acyl-carrier-protein] reductase (n-C10:0) (3OAR100), EC 1.1.1.100, 2.3.1.-, 2.3.1.85
   3-Oxodecanoyl-[acyl-carrier protein] + H+ + NADPH ⇌ (R)-3-Hydroxydecanoyl-[acyl-carrier protein] + NADP+  (cytosol)
   Genes: g.240320.CDS.889 or g.240320.CDS.4613 or g.240320.CDS.3286 or g.240320.CDS.1258 or g.240320.CDS.48 or g.240320.CDS.2726 or g.240320.CDS.1946 or g.240320.CDS.4569

3. 10-methyl-undecanoyl-ACPmalonyl-[acyl-carrier-protein] C-acyltransferase (decarboxylating) (3OAS10M11)
   10-methyl-undecanoyl-ACP + H+ + Malonyl-[acyl-carrier protein] → 12-methyl-3-oxo-tridecanoyl-ACP + acyl carrier protein + CO2  (cytosol)
   Genes: (g.240320.CDS.862 or g.240320.CDS.428 or g.240320.CDS.1869 or g.240320.CDS.1591) and (g.240320.CDS.1221 or g.240320.CDS.1677)

4. 12-methyl-3-oxo-tridecanoyl-ACPNADP+ oxidoreductase (3OAR12M13)
   12-methyl-3-oxo-tridecanoyl-ACP + H+ + NADPH ⇌ 12-methyl-3-hydroxy-tridecanoyl-ACP + NADP+  (cytosol)
   Genes: g.240320.CDS.48 or g.240320.CDS.2726 or g.240320.CDS.1946 or g.240320.CDS.4569 or g.240320.CDS.1258 or g.240320.CDS.4613 or g.240320.CDS.889 or g.240320.CDS.3286

5. 3-oxoacyl-[acyl-carrier-protein] synthase (n-C12:0) (3OAS120), EC 2.3.1.86
   Decanoyl-ACP (n-C10:0ACP) + H+ + Malonyl-[acyl-carrier protein] → 3-Oxododecanoyl-[acyl-carrier protein] + acyl carrier protein + CO2  (cytosol)
   Genes: ((g.240320.CDS.1221 or g.240320.CDS.1677) and (g.240320.CDS.862 or g.240320.CDS.1591 or g.240320.CDS.428 or g.240320.CDS.1869)) or g.240320.CDS.3150

6. 3-oxoacyl-[acyl-carrier-protein] reductase (n-C12:0) (3OAR120), EC 1.1.1.100, 2.3.1.-, 2.3.1.85
   3-Oxododecanoyl-[acyl-carrier protein] + H+ + NADPH ⇌ (R)-3-Hydroxydodecanoyl-[acyl-carrier protein] + NADP+  (cytosol)
   Genes: g.240320.CDS.889 or g.240320.CDS.4613 or g.240320.CDS.3286 or g.240320.CDS.1258 or g.240320.CDS.48 or g.240320.CDS.2726 or g.240320.CDS.1946 or g.240320.CDS.4569

7. 3-oxoacyl-[acyl-carrier-protein] synthase (n-C12:1) (3OAS121), EC 2.3.1.41
   cis-dec-3-enoyl-[acyl-carrier protein] (n-C10:1) + H+ + Malonyl-[acyl-carrier protein] → 3-oxo-cis-dodec-5-enoyl-[acyl-carrier protein] + acyl carrier protein + CO2  (cytosol)

8. 12-methyl-tridecanoyl-ACPmalonyl-[acyl-carrier-protein] C-acyltransferase (decarboxylating) (3OAS12M13)
   12-methyl-tridecanoyl-ACP + H+ + Malonyl-[acyl-carrier protein] → 14-methyl-3-oxo-pentadecanoyl-ACP + acyl carrier protein + CO2  (cytosol)
   Genes: (g.240320.CDS.1591 or g.240320.CDS.1869 or g.240320.CDS.428 or g.240320.CDS.862) and (g.240320.CDS.1677 or g.240320.CDS.1221)

9. 14-methyl-3-oxo-pentadecanoyl-ACPNADP+ oxidoreductase (3OAR14M15)
   14-methyl-3-oxo-pentadecanoyl-ACP + H+ + NADPH ⇌ 14-methyl-3-hydroxy-pentadecanoyl-ACP + NADP+  (cytosol)
   Genes: g.240320.CDS.3286 or g.240320.CDS.4613 or g.240320.CDS.889 or g.240320.CDS.1258 or g.240320.CDS.1946 or g.240320.CDS.48 or g.240320.CDS.2726 or g.240320.CDS.4569

10. 3-oxoacyl-[acyl-carrier-protein] synthase (n-C14:0) (3OAS140), EC 2.3.1.86
   Dodecanoyl-ACP (n-C12:0ACP) + H+ + Malonyl-[acyl-carrier protein] → 3-Oxotetradecanoyl-[acyl-carrier protein] + acyl carrier protein + CO2  (cytosol)
   Genes: ((g.240320.CDS.862 or g.240320.CDS.1869 or g.240320.CDS.428 or g.240320.CDS.1591) and (g.240320.CDS.1221 or g.240320.CDS.1677)) or g.240320.CDS.3150

11. 3-oxoacyl-[acyl-carrier-protein] reductase (n-C14:0) (3OAR140), EC 1.1.1.100, 2.3.1.-, 2.3.1.85
   3-Oxotetradecanoyl-[acyl-carrier protein] + H+ + NADPH ⇌ (R)-3-Hydroxytetradecanoyl-[acyl-carrier protein] + NADP+  (cytosol)
   Genes: g.240320.CDS.4569 or g.240320.CDS.2726 or g.240320.CDS.48 or g.240320.CDS.1946 or g.240320.CDS.1258 or g.240320.CDS.4613 or g.240320.CDS.889 or g.240320.CDS.3286

12. 3-oxoacyl-[acyl-carrier-protein] synthase (n-C16:0) (3OAS160), EC 2.3.1.86
   H+ + Malonyl-[acyl-carrier protein] + Myristoyl-ACP (n-C14:0ACP) → 3-Oxohexadecanoyl-[acyl-carrier protein] + acyl carrier protein + CO2  (cytosol)
   Genes: ((g.240320.CDS.1221 or g.240320.CDS.1677) and (g.240320.CDS.862 or g.240320.CDS.1591 or g.240320.CDS.1869 or g.240320.CDS.428)) or g.240320.CDS.3150

13. 3-oxoacyl-[acyl-carrier-protein] reductase (n-C16:0) (3OAR160), EC 1.1.1.100, 2.3.1.-, 2.3.1.85
   3-Oxohexadecanoyl-[acyl-carrier protein] + H+ + NADPH ⇌ R-3-hydroxypalmitoyl-[acyl-carrier protein] + NADP+  (cytosol)
   Genes: g.240320.CDS.4613 or g.240320.CDS.889 or g.240320.CDS.3286 or g.240320.CDS.1258 or g.240320.CDS.48 or g.240320.CDS.2726 or g.240320.CDS.1946 or g.240320.CDS.4569

14. 3-oxoacyl-[acyl-carrier-protein] synthase (n-C16:1) (3OAS161), EC 2.3.1.41
   H+ + Malonyl-[acyl-carrier protein] + cis-tetradec-7-enoyl-[acyl-carrier protein] (n-C14:1) → 3-oxo-cis-palm-9-eoyl-[acyl-carrier protein] + acyl carrier protein + CO2  (cytosol)

15. 3-oxoacyl-[acyl-carrier-protein] synthase (n-C18:0) (3OAS180), EC 2.3.1.41
   H+ + Malonyl-[acyl-carrier protein] + Palmitoyl-ACP (n-C16:0ACP) → 3-Oxooctadecanoyl-[acyl-carrier protein] + acyl carrier protein + CO2  (cytosol)
   Genes: (g.240320.CDS.1221 or g.240320.CDS.1677) and (g.240320.CDS.1869 or g.240320.CDS.428 or g.240320.CDS.1591 or g.240320.CDS.862)

16. 3-oxoacyl-[acyl-carrier-protein] reductase (n-C18:0) (3OAR180), EC 1.1.1.100
   3-Oxooctadecanoyl-[acyl-carrier protein] + H+ + NADPH ⇌ (R)-3-Hydroxyoctadecanoyl-[acyl-carrier protein] + NADP+  (cytosol)
   Genes: g.240320.CDS.2726 or g.240320.CDS.48 or g.240320.CDS.1946 or g.240320.CDS.4569 or g.240320.CDS.889 or g.240320.CDS.4613 or g.240320.CDS.3286 or g.240320.CDS.1258

17. 2-methylpropionyl-ACPmalonyl-[acyl-carrier-protein] C-acyltransferase (decarboxylating) (3OAS2M3)
   2-methylpropionyl-ACP,isobutyryl-ACP + H+ + Malonyl-[acyl-carrier protein] → 4-methyl-3-oxo-pentanoyl-ACP + acyl carrier protein + CO2  (cytosol)
   Genes: (g.240320.CDS.428 or g.240320.CDS.1869 or g.240320.CDS.1591 or g.240320.CDS.862) and (g.240320.CDS.1221 or g.240320.CDS.1677)

18. 4-methyl-3-oxo-pentanoyl-ACPNADP+ oxidoreductase (3OAR4M5)
   4-methyl-3-oxo-pentanoyl-ACP + H+ + NADPH ⇌ 4-methyl-3-hydroxy-pentanoyl-ACP + NADP+  (cytosol)
   Genes: g.240320.CDS.3286 or g.240320.CDS.4613 or g.240320.CDS.889 or g.240320.CDS.1258 or g.240320.CDS.1946 or g.240320.CDS.48 or g.240320.CDS.2726 or g.240320.CDS.4569

19. 3-methylbutanoyl-ACPmalonyl-[acyl-carrier-protein] C-acyltransferase (decarboxylating) (3OAS3M4)
   3-methylbutanoyl-ACP,isovaleryl-ACP + H+ + Malonyl-[acyl-carrier protein] → 5-methyl-3-oxo-hexanoyl-ACP + acyl carrier protein + CO2  (cytosol)
   Genes: (g.240320.CDS.1221 or g.240320.CDS.1677) and (g.240320.CDS.862 or g.240320.CDS.1591 or g.240320.CDS.428 or g.240320.CDS.1869)

20. 5-methyl-3-oxo-hexanoyl-ACPNADP+ oxidoreductase (3OAR5M6)
   5-methyl-3-oxo-hexanoyl-ACP + H+ + NADPH ⇌ 5-methyl-3-hydroxy-hexanoyl-ACP + NADP+  (cytosol)
   Genes: g.240320.CDS.4569 or g.240320.CDS.2726 or g.240320.CDS.48 or g.240320.CDS.1946 or g.240320.CDS.4613 or g.240320.CDS.889 or g.240320.CDS.3286 or g.240320.CDS.1258

21. 5-methyl-3-hydroxy-hexanoyl-ACP hydro-lyase (3HAD5M6)
   5-methyl-3-hydroxy-hexanoyl-ACP → 5-methyl-trans-hex-2-enoyl-ACP + H2O  (cytosol)
   Genes: unknown gene

22. 5mthex2eACP[c][e]:nad[c]P+ oxidoreductase (A-specific) (EAR5M6)
   5-methyl-trans-hex-2-enoyl-ACP + H+ + NADPH → 5-methyl-hexanoyl-ACP + NADP+  (cytosol)
   Genes: unknown gene

23. 5-methyl-hexanoyl-ACPmalonyl-[acyl-carrier-protein] C-acyltransferase (decarboxylating) (3OAS5M6)
   5-methyl-hexanoyl-ACP + H+ + Malonyl-[acyl-carrier protein] → 7-methyl-3-oxo-octanoyl-ACP + acyl carrier protein + CO2  (cytosol)
   Genes: (g.240320.CDS.1591 or g.240320.CDS.1869 or g.240320.CDS.428 or g.240320.CDS.862) and (g.240320.CDS.1221 or g.240320.CDS.1677)

24. 7-methyl-3-oxo-octanoyl-ACPNADP+ oxidoreductase (3OAR7M8)
   7-methyl-3-oxo-octanoyl-ACP + H+ + NADPH ⇌ 7-methyl-3-hydroxy-octanoyl-ACP + NADP+  (cytosol)
   Genes: g.240320.CDS.3286 or g.240320.CDS.889 or g.240320.CDS.4613 or g.240320.CDS.1258 or g.240320.CDS.1946 or g.240320.CDS.48 or g.240320.CDS.2726 or g.240320.CDS.4569

25. 7-methyl-3-hydroxy-octanoyl-ACP hydro-lyase (3HAD7M8)
   7-methyl-3-hydroxy-octanoyl-ACP → 7-methyl-trans-oct-2-enoyl-ACP + H2O  (cytosol)
   Genes: unknown gene

26. 7mtoct2eACP[c][e]:nad[c]P+ oxidoreductase (A-specific) (EAR7M8)
   7-methyl-trans-oct-2-enoyl-ACP + H+ + NADPH → 7-methyl-octanoyl-ACP + NADP+  (cytosol)
   Genes: unknown gene

27. 7-methyl-octanoyl-ACPmalonyl-[acyl-carrier-protein] C-acyltransferase (decarboxylating) (3OAS7M8)
   7-methyl-octanoyl-ACP + H+ + Malonyl-[acyl-carrier protein] → 9-methyl-3-oxo-decanoyl-ACP + acyl carrier protein + CO2  (cytosol)
   Genes: (g.240320.CDS.1591 or g.240320.CDS.428 or g.240320.CDS.1869 or g.240320.CDS.862) and (g.240320.CDS.1677 or g.240320.CDS.1221)

28. 9-methyl-3-oxo-decanoyl-ACPNADP+ oxidoreductase (3OAR9M10)
   9-methyl-3-oxo-decanoyl-ACP + H+ + NADPH ⇌ 9-methyl-3-hydroxy-decanoyl-ACP + NADP+  (cytosol)
   Genes: g.240320.CDS.4613 or g.240320.CDS.889 or g.240320.CDS.3286 or g.240320.CDS.1258 or g.240320.CDS.48 or g.240320.CDS.2726 or g.240320.CDS.1946 or g.240320.CDS.4569

29. 9-methyl-3-hydroxy-decanoyl-ACP hydro-lyase (3HAD9M10)
   9-methyl-3-hydroxy-decanoyl-ACP → 9-methyl-trans-dec-2-enoyl-ACP + H2O  (cytosol)
   Genes: unknown gene

30. 9-methyl-trans-dec-2-enoyl-ACPNAD+ oxidoreductase (A-specific) (EAR9M10x)
   9-methyl-trans-dec-2-enoyl-ACP + H+ + NADH → 9-methyl-decanoyl-ACP + NAD+  (cytosol)
   Genes: unknown gene

31. 9-methyl-decanoyl-ACPmalonyl-[acyl-carrier-protein] C-acyltransferase (decarboxylating) (3OAS9M10)
   9-methyl-decanoyl-ACP + H+ + Malonyl-[acyl-carrier protein] → 11-methyl-3-oxo-dodecanoyl-ACP + acyl carrier protein + CO2  (cytosol)
   Genes: (g.240320.CDS.1591 or g.240320.CDS.428 or g.240320.CDS.1869 or g.240320.CDS.862) and (g.240320.CDS.1677 or g.240320.CDS.1221)

32. 11-methyl-3-oxo-dodecanoyl-ACPNADP+ oxidoreductase (3OAR11M12)
   11-methyl-3-oxo-dodecanoyl-ACP + H+ + NADPH ⇌ 11-methyl-3-hydroxy-dodecanoyl-ACP + NADP+  (cytosol)
   Genes: g.240320.CDS.1258 or g.240320.CDS.4613 or g.240320.CDS.889 or g.240320.CDS.3286 or g.240320.CDS.4569 or g.240320.CDS.48 or g.240320.CDS.2726 or g.240320.CDS.1946

33. 11-methyl-3-hydroxy-dodecanoyl-ACP hydro-lyase (3HAD11M12)
   11-methyl-3-hydroxy-dodecanoyl-ACP → 11-methyl-trans-dodec-2-enoyl-ACP + H2O  (cytosol)
   Genes: unknown gene

34. 11-methyl-trans-dodec-2-enoyl-ACPNAD+ oxidoreductase (A-specific) (EAR11M12x)
   11-methyl-trans-dodec-2-enoyl-ACP + H+ + NADH → 11-methyl-dodecanoyl-ACP + NAD+  (cytosol)
   Genes: unknown gene

35. 11-methyl-dodecanoyl-ACPmalonyl-[acyl-carrier-protein] C-acyltransferase (decarboxylating) (3OAS11M12)
   11-methyl-dodecanoyl-ACP + H+ + Malonyl-[acyl-carrier protein] → 13-methyl-3-oxo-tetra-decanoyl-ACP + acyl carrier protein + CO2  (cytosol)
   Genes: (g.240320.CDS.862 or g.240320.CDS.1869 or g.240320.CDS.428 or g.240320.CDS.1591) and (g.240320.CDS.1677 or g.240320.CDS.1221)

36. 13-methyl-3-oxo-tetra-decanoyl-ACPNADP+ oxidoreductase (3OAR13M14)
   13-methyl-3-oxo-tetra-decanoyl-ACP + H+ + NADPH ⇌ 13-methyl-3-hydroxy-tetra-decanoyl-ACP + NADP+  (cytosol)
   Genes: g.240320.CDS.1258 or g.240320.CDS.3286 or g.240320.CDS.889 or g.240320.CDS.4613 or g.240320.CDS.1946 or g.240320.CDS.48 or g.240320.CDS.2726 or g.240320.CDS.4569

37. 13-methyl-3-hydroxy-tetra-decanoyl-ACP hydro-lyase (3HAD13M14)
   13-methyl-3-hydroxy-tetra-decanoyl-ACP → 13-methyl-trans-tetra-dec-2-enoyl-ACP + H2O  (cytosol)
   Genes: unknown gene

38. 13-methyl-trans-tetra-dec-2-enoyl-ACPNAD+ oxidoreductase (A-specific) (EAR13M14x)
   13-methyl-trans-tetra-dec-2-enoyl-ACP + H+ + NADH → 13-methyl-tetra-decanoyl-ACP + NAD+  (cytosol)
   Genes: unknown gene

39. 13-methyl-tetra-decanoyl-ACPmalonyl-[acyl-carrier-protein] C-acyltransferase (decarboxylating) (3OAS13M14)
   13-methyl-tetra-decanoyl-ACP + H+ + Malonyl-[acyl-carrier protein] → 15-methyl-3-oxo-hexa-decanoyl-ACP + acyl carrier protein + CO2  (cytosol)
   Genes: (g.240320.CDS.1677 or g.240320.CDS.1221) and (g.240320.CDS.1869 or g.240320.CDS.428 or g.240320.CDS.1591 or g.240320.CDS.862)

40. 15-methyl-3-oxo-hexa-decanoyl-ACPNADP+ oxidoreductase (3OAR15M16)
   15-methyl-3-oxo-hexa-decanoyl-ACP + H+ + NADPH ⇌ 15-methyl-3-hydroxy-hexa-decanoyl-ACP + NADP+  (cytosol)
   Genes: g.240320.CDS.1946 or g.240320.CDS.48 or g.240320.CDS.2726 or g.240320.CDS.4569 or g.240320.CDS.1258 or g.240320.CDS.3286 or g.240320.CDS.889 or g.240320.CDS.4613

41. 15-methyl-3-hydroxy-hexa-decanoyl-ACP hydro-lyase (3HAD15M16)
   15-methyl-3-hydroxy-hexa-decanoyl-ACP → 15-methyl-trans-hexa-dec-2-enoyl-ACP + H2O  (cytosol)
   Genes: unknown gene

42. 15-methyl-trans-hexa-dec-2-enoyl-ACPNAD+ oxidoreductase (A-specific) (EAR15M16x)
   15-methyl-trans-hexa-dec-2-enoyl-ACP + H+ + NADH → 15-methyl-hexa-decanoyl-ACP + NAD+  (cytosol)
   Genes: unknown gene

43. 4-methyl-3-oxo-hexanoyl-ACPmalonyl-[acyl-carrier-protein] C-acyltransferase (decarboxylating) (3OAS4M3O6)
   2-methylbutanoyl-ACP,2-methylbutyryl-ACP + H+ + Malonyl-[acyl-carrier protein] → 4-methyl-3-oxo-hexanoyl-ACP + acyl carrier protein + CO2  (cytosol)
   Genes: (g.240320.CDS.1221 or g.240320.CDS.1677) and (g.240320.CDS.1591 or g.240320.CDS.428 or g.240320.CDS.1869 or g.240320.CDS.862)

44. 4-methyl-3-oxo-hexanoyl-ACPNADP+ oxidoreductase (3OAR4M6)
   4-methyl-3-oxo-hexanoyl-ACP + H+ + NADPH ⇌ 4-methyl-3-hydroxy-hexanoyl-ACP + NADP+  (cytosol)
   Genes: g.240320.CDS.4569 or g.240320.CDS.1946 or g.240320.CDS.2726 or g.240320.CDS.48 or g.240320.CDS.3286 or g.240320.CDS.4613 or g.240320.CDS.889 or g.240320.CDS.1258

45. 4-methyl-3-hydroxy-hexanoyl-ACP hydro-lyase (3HAD4M6)
   4-methyl-3-hydroxy-hexanoyl-ACP → 4-methyl-trans-hex-2-enoyl-ACP + H2O  (cytosol)
   Genes: unknown gene

46. 4mthex2eACP[c][e]:nad[c]P+ oxidoreductase (A-specific) (EAR4M6)
   4-methyl-trans-hex-2-enoyl-ACP + H+ + NADPH → 4-methyl-hexanoyl-ACP + NADP+  (cytosol)
   Genes: unknown gene

47. 4-methyl-hexanoyl-ACPmalonyl-[acyl-carrier-protein] C-acyltransferase (decarboxylating) (3OAS4M6)
   4-methyl-hexanoyl-ACP + H+ + Malonyl-[acyl-carrier protein] → 6-methyl-3-oxo-octanoyl-ACP + acyl carrier protein + CO2  (cytosol)
   Genes: (g.240320.CDS.1677 or g.240320.CDS.1221) and (g.240320.CDS.428 or g.240320.CDS.1869 or g.240320.CDS.1591 or g.240320.CDS.862)

48. 6-methyl-3-oxo-octanoyl-ACPNADP+ oxidoreductase (3OAR6M8)
   6-methyl-3-oxo-octanoyl-ACP + H+ + NADPH ⇌ 6-methyl-3-hydroxy-octanoyl-ACP + NADP+  (cytosol)
   Genes: g.240320.CDS.1946 or g.240320.CDS.48 or g.240320.CDS.2726 or g.240320.CDS.4569 or g.240320.CDS.3286 or g.240320.CDS.4613 or g.240320.CDS.889 or g.240320.CDS.1258

49. 6-methyl-3-hydroxy-octanoyl-ACP hydro-lyase (3HAD6M8)
   6-methyl-3-hydroxy-octanoyl-ACP → 6-methyl-trans-oct-2-enoyl-ACP + H2O  (cytosol)
   Genes: unknown gene

50. 6-methyl-trans-oct-2-enoyl-ACPNAD+ oxidoreductase (A-specific) (EAR6M8x)
   6-methyl-trans-oct-2-enoyl-ACP + H+ + NADH → 6-methyl-octanoyl-ACP + NAD+  (cytosol)
   Genes: unknown gene

51. 6-methyl-octanoyl-ACPmalonyl-[acyl-carrier-protein] C-acyltransferase (decarboxylating) (3OAS6M8)
   6-methyl-octanoyl-ACP + H+ + Malonyl-[acyl-carrier protein] → 8-methyl-3-oxo-decanoyl-ACP + acyl carrier protein + CO2  (cytosol)
   Genes: (g.240320.CDS.1221 or g.240320.CDS.1677) and (g.240320.CDS.862 or g.240320.CDS.1869 or g.240320.CDS.428 or g.240320.CDS.1591)

52. 8-methyl-3-oxo-decanoyl-ACPNADP+ oxidoreductase (3OAR8M10)
   8-methyl-3-oxo-decanoyl-ACP + H+ + NADPH ⇌ 8-methyl-3-hydroxy-decanoyl-ACP + NADP+  (cytosol)
   Genes: g.240320.CDS.4569 or g.240320.CDS.48 or g.240320.CDS.2726 or g.240320.CDS.1946 or g.240320.CDS.4613 or g.240320.CDS.889 or g.240320.CDS.3286 or g.240320.CDS.1258

53. 8-methyl-3-hydroxy-decanoyl-ACP hydro-lyase (3HAD8M10)
   8-methyl-3-hydroxy-decanoyl-ACP → 8-methyl-trans-dec-2-enoyl-ACP + H2O  (cytosol)
   Genes: unknown gene

54. 8-methyl-trans-dec-2-enoyl-ACPNAD+ oxidoreductase (A-specific) (EAR8M10x)
   8-methyl-trans-dec-2-enoyl-ACP + H+ + NADH → 8-methyl-decanoyl-ACP + NAD+  (cytosol)
   Genes: unknown gene

55. 8-methyl-decanoyl-ACPmalonyl-[acyl-carrier-protein] C-acyltransferase (decarboxylating) (3OAS8M10)
   8-methyl-decanoyl-ACP + H+ + Malonyl-[acyl-carrier protein] → 10-methyl-3-oxo-dodecanoyl-ACP + acyl carrier protein + CO2  (cytosol)
   Genes: (g.240320.CDS.862 or g.240320.CDS.1591 or g.240320.CDS.428 or g.240320.CDS.1869) and (g.240320.CDS.1221 or g.240320.CDS.1677)

56. 10-methyl-3-oxo-dodecanoyl-ACPNADP+ oxidoreductase (3OAR10M12)
   10-methyl-3-oxo-dodecanoyl-ACP + H+ + NADPH ⇌ 10-methyl-3-hydroxy-dodecanoyl-ACP + NADP+  (cytosol)
   Genes: g.240320.CDS.3286 or g.240320.CDS.4613 or g.240320.CDS.889 or g.240320.CDS.1258 or g.240320.CDS.1946 or g.240320.CDS.2726 or g.240320.CDS.48 or g.240320.CDS.4569

57. 10-methyl-3-hydroxy-dodecanoyl-ACP hydro-lyase (3HAD10M12)
   10-methyl-3-hydroxy-dodecanoyl-ACP → 10-methyl-trans-dodec-2-enoyl-ACP + H2O  (cytosol)
   Genes: unknown gene

58. 10mtddec2eACP[c][e]:nad[c]P+ oxidoreductase (A-specific) (EAR10M12)
   10-methyl-trans-dodec-2-enoyl-ACP + H+ + NADPH → 10-methyl-dodecanoyl-ACP + NADP+  (cytosol)
   Genes: unknown gene

59. 10-methyl-dodecanoyl-ACPmalonyl-[acyl-carrier-protein] C-acyltransferase (decarboxylating) (3OAS10M12)
   10-methyl-dodecanoyl-ACP + H+ + Malonyl-[acyl-carrier protein] → 12-methyl-3-oxo-tetra-decanoyl-ACP + acyl carrier protein + CO2  (cytosol)
   Genes: (g.240320.CDS.1221 or g.240320.CDS.1677) and (g.240320.CDS.862 or g.240320.CDS.1591 or g.240320.CDS.1869 or g.240320.CDS.428)

60. 12-methyl-3-oxo-tetra-decanoyl-ACPNADP+ oxidoreductase (3OAR12M14)
   12-methyl-3-oxo-tetra-decanoyl-ACP + H+ + NADPH ⇌ 12-methyl-3-hydroxy-tetra-decanoyl-ACP + NADP+  (cytosol)
   Genes: g.240320.CDS.4569 or g.240320.CDS.1946 or g.240320.CDS.2726 or g.240320.CDS.48 or g.240320.CDS.3286 or g.240320.CDS.4613 or g.240320.CDS.889 or g.240320.CDS.1258

61. 12-methyl-3-hydroxy-tetra-decanoyl-ACP hydro-lyase (3HAD12M14)
   12-methyl-3-hydroxy-tetra-decanoyl-ACP → 12-methyl-trans-tetra-dec-2-enoyl-ACP + H2O  (cytosol)
   Genes: unknown gene

62. 12-methyl-trans-tetra-dec-2-enoyl-ACPNAD+ oxidoreductase (A-specific) (EAR12M14x)
   12-methyl-trans-tetra-dec-2-enoyl-ACP + H+ + NADH → 12-methyl-tetra-decanoyl-ACP + NAD+  (cytosol)
   Genes: unknown gene

63. 12-methyl-tetra-decanoyl-ACPmalonyl-[acyl-carrier-protein] C-acyltransferase (decarboxylating) (3OAS12M14)
   12-methyl-tetra-decanoyl-ACP + H+ + Malonyl-[acyl-carrier protein] → 14-methyl-3-oxo-hexa-decanoyl-ACP + acyl carrier protein + CO2  (cytosol)
   Genes: (g.240320.CDS.1221 or g.240320.CDS.1677) and (g.240320.CDS.1869 or g.240320.CDS.428 or g.240320.CDS.1591 or g.240320.CDS.862)

64. 14-methyl-3-oxo-hexa-decanoyl-ACPNADP+ oxidoreductase (3OAR14M16)
   14-methyl-3-oxo-hexa-decanoyl-ACP + H+ + NADPH ⇌ 14-methyl-3-hydroxy-hexa-decanoyl-ACP + NADP+  (cytosol)
   Genes: g.240320.CDS.4569 or g.240320.CDS.1946 or g.240320.CDS.2726 or g.240320.CDS.48 or g.240320.CDS.1258 or g.240320.CDS.3286 or g.240320.CDS.889 or g.240320.CDS.4613

65. 14-methyl-3-hydroxy-hexa-decanoyl-ACP hydro-lyase (3HAD14M16)
   14-methyl-3-hydroxy-hexa-decanoyl-ACP → 14-methyl-trans-hexa-dec-2-enoyl-ACP + H2O  (cytosol)
   Genes: unknown gene

66. 14mtpalm2eACP[c][e]:nad[c]P+ oxidoreductase (A-specific) (EAR14M16)
   14-methyl-trans-hexa-dec-2-enoyl-ACP + H+ + NADPH → 14-methyl-hexa-decanoyl-ACP + NADP+  (cytosol)
   Genes: unknown gene

67. 4-methyl-pentanoyl-ACPmalonyl-[acyl-carrier-protein] C-acyltransferase (decarboxylating) (3OAS4M5)
   4-methyl-pentanoyl-ACP + H+ + Malonyl-[acyl-carrier protein] → 6-methyl-3-oxo-heptanoyl-ACP + acyl carrier protein + CO2  (cytosol)
   Genes: (g.240320.CDS.1677 or g.240320.CDS.1221) and (g.240320.CDS.862 or g.240320.CDS.428 or g.240320.CDS.1869 or g.240320.CDS.1591)

68. 6-methyl-3-oxo-heptanoyl-ACPNADP+ oxidoreductase (3OAR6M7)
   6-methyl-3-oxo-heptanoyl-ACP + H+ + NADPH ⇌ 6-methyl-3-hydroxy-heptanoyl-ACP + NADP+  (cytosol)
   Genes: g.240320.CDS.4613 or g.240320.CDS.889 or g.240320.CDS.3286 or g.240320.CDS.1258 or g.240320.CDS.2726 or g.240320.CDS.48 or g.240320.CDS.1946 or g.240320.CDS.4569

69. 3-oxoacyl-[acyl-carrier-protein] synthase (n-C6:0) (3OAS60), EC 2.3.1.86
   Butyryl-ACP (n-C4:0ACP) + H+ + Malonyl-[acyl-carrier protein] → 3-Oxohexanoyl-[acyl-carrier protein] + acyl carrier protein + CO2  (cytosol)
   Genes: ((g.240320.CDS.1221 or g.240320.CDS.1677) and (g.240320.CDS.428 or g.240320.CDS.1869 or g.240320.CDS.1591 or g.240320.CDS.862)) or g.240320.CDS.3150

70. 3-oxoacyl-[acyl-carrier-protein] reductase (n-C6:0) (3OAR60), EC 1.1.1.100, 2.3.1.-, 2.3.1.85
   3-Oxohexanoyl-[acyl-carrier protein] + H+ + NADPH ⇌ (R)-3-Hydroxyhexanoyl-[acyl-carrier protein] + NADP+  (cytosol)
   Genes: g.240320.CDS.4569 or g.240320.CDS.1946 or g.240320.CDS.2726 or g.240320.CDS.48 or g.240320.CDS.3286 or g.240320.CDS.4613 or g.240320.CDS.889 or g.240320.CDS.1258

71. 6-methyl-heptanoyl-ACPmalonyl-[acyl-carrier-protein] C-acyltransferase (decarboxylating) (3OAS6M7)
   6-methyl-heptanoyl-ACP + H+ + Malonyl-[acyl-carrier protein] → 8-methyl-3-oxo-nonanoyl-ACP + acyl carrier protein + CO2  (cytosol)
   Genes: (g.240320.CDS.428 or g.240320.CDS.1869 or g.240320.CDS.1591 or g.240320.CDS.862) and (g.240320.CDS.1221 or g.240320.CDS.1677)

72. 8-methyl-3-oxo-nonanoyl-ACPNADP+ oxidoreductase (3OAR8M9)
   8-methyl-3-oxo-nonanoyl-ACP + H+ + NADPH ⇌ 8-methyl-3-hydroxy-nonanoyl-ACP + NADP+  (cytosol)
   Genes: g.240320.CDS.4569 or g.240320.CDS.48 or g.240320.CDS.2726 or g.240320.CDS.1946 or g.240320.CDS.4613 or g.240320.CDS.889 or g.240320.CDS.3286 or g.240320.CDS.1258

73. 3-oxoacyl-[acyl-carrier-protein] synthase (n-C8:0) (3OAS80), EC 2.3.1.86
   H+ + Hexanoyl-ACP (n-C6:0ACP) + Malonyl-[acyl-carrier protein] → 3-Oxooctanoyl-[acyl-carrier protein] + acyl carrier protein + CO2  (cytosol)
   Genes: ((g.240320.CDS.1591 or g.240320.CDS.1869 or g.240320.CDS.428 or g.240320.CDS.862) and (g.240320.CDS.1221 or g.240320.CDS.1677)) or g.240320.CDS.3150

74. 3-oxoacyl-[acyl-carrier-protein] reductase (n-C8:0) (3OAR80), EC 1.1.1.100, 2.3.1.-, 2.3.1.85
   3-Oxooctanoyl-[acyl-carrier protein] + H+ + NADPH ⇌ (R)-3-Hydroxyoctanoyl-[acyl-carrier protein] + NADP+  (cytosol)
   Genes: g.240320.CDS.4569 or g.240320.CDS.1946 or g.240320.CDS.2726 or g.240320.CDS.48 or g.240320.CDS.1258 or g.240320.CDS.3286 or g.240320.CDS.4613 or g.240320.CDS.889

75. 8-methyl-nonanoyl-ACPmalonyl-[acyl-carrier-protein] C-acyltransferase (decarboxylating) (3OAS8M9)
   8-methyl-nonanoyl-ACP + H+ + Malonyl-[acyl-carrier protein] → 10-methyl-3-oxo-undecanoyl-ACP + acyl carrier protein + CO2  (cytosol)
   Genes: (g.240320.CDS.862 or g.240320.CDS.1591 or g.240320.CDS.428 or g.240320.CDS.1869) and (g.240320.CDS.1677 or g.240320.CDS.1221)

76. 10-methyl-3-oxo-undecanoyl-ACPNADP+ oxidoreductase (3OAR10M11)
   10-methyl-3-oxo-undecanoyl-ACP + H+ + NADPH ⇌ 10-methyl-3-hydroxy-undecanoyl-ACP + NADP+  (cytosol)
   Genes: g.240320.CDS.2726 or g.240320.CDS.48 or g.240320.CDS.1946 or g.240320.CDS.4569 or g.240320.CDS.1258 or g.240320.CDS.4613 or g.240320.CDS.889 or g.240320.CDS.3286

77. enoyl-[acyl-carrier-protein] reductase (NADH) (n-C12:1) (EAR121x), EC 1.3.1.9
   H+ + NADH + trans-3-cis-5-dodecenoyl-[acyl-carrier protein] → cis-dodec-5-enoyl-[acyl-carrier protein] (n-C12:1) + NAD+  (cytosol)

78. 3-oxoacyl-[acyl-carrier-protein] synthase (n-C14:1) (3OAS141), EC 2.3.1.41
   cis-dodec-5-enoyl-[acyl-carrier protein] (n-C12:1) + H+ + Malonyl-[acyl-carrier protein] → 3-oxo-cis-myristol-7-eoyl-[acyl-carrier protein] + acyl carrier protein + CO2  (cytosol)

79. enoyl-[acyl-carrier-protein] reductase (NADH) (n-C16:1) (EAR161x), EC 1.3.1.9
   H+ + NADH + trans-3-cis-9-palmitoleoyl-[acyl-carrier protein] → cis-hexadec-9-enoyl-[acyl-carrier protein] (n-C16:1) + NAD+  (cytosol)

80. 3-oxoacyl-[acyl-carrier-protein] synthase (n-C18:1) (3OAS181), EC 2.3.1.179
   H+ + cis-hexadec-9-enoyl-[acyl-carrier protein] (n-C16:1) + Malonyl-[acyl-carrier protein] → 3-oxo-cis-vacc-11-enoyl-[acyl-carrier protein] + acyl carrier protein + CO2  (cytosol)

81. enoyl-[acyl-carrier-protein] reductase (NADH) (n-C18:1) (EAR181x), EC 1.3.1.9
   H+ + NADH + trans-3-cis-11-vacceoyl-[acyl-carrier protein] → NAD+ + cis-octadec-11-enoyl-[acyl-carrier protein] (n-C18:1)  (cytosol)

82. 3-hydroxyacyl-CoA dehydratase (3-hydroxyisobutyryl-CoA) (ECOAH12), EC 4.2.1.17
   2-Methylprop-2-enoyl-CoA + H2O → (S)-3-Hydroxyisobutyryl-CoA  (cytosol)
   Genes: g.240320.CDS.259

83. fatty-acid--CoA ligase (tetradecanoate) (FACOAL140)
   ATP + CoA + tetradecanoate (n-C14:0) ⇌ AMP + Diphosphate + Tetradecanoyl-CoA (n-C14:0CoA)  (cytosol)
   Genes: g.240320.CDS.4723 or g.240320.CDS.2837 or g.240320.CDS.2610 or g.240320.CDS.1707 or g.240320.CDS.335 or g.240320.CDS.631 or g.240320.CDS.906 or g.240320.CDS.824 or g.240320.CDS.5221

84. fatty-acid--CoA ligase (hexadecanoate) (FACOAL160), EC 6.2.1.3
   ATP + CoA + Hexadecanoate (n-C16:0) ⇌ AMP + Palmitoyl-CoA (n-C16:0CoA) + Diphosphate  (cytosol)
   Genes: g.240320.CDS.5221 or g.240320.CDS.906 or g.240320.CDS.631 or g.240320.CDS.824 or g.240320.CDS.1707 or g.240320.CDS.335 or g.240320.CDS.2610 or g.240320.CDS.2837 or g.240320.CDS.4723

85. Fatty-Acid- Coenzyme A Ligase (Hexadecenoate) (FACOAL161)
   ATP + CoA + Hexadecenoate (n-C16:1) ⇌ AMP + Hexadecenoyl-CoA (n-C16:1CoA) + Diphosphate  (cytosol)
   Genes: g.240320.CDS.5221 or g.240320.CDS.906 or g.240320.CDS.631 or g.240320.CDS.824 or g.240320.CDS.2837 or g.240320.CDS.4723 or g.240320.CDS.1707 or g.240320.CDS.2610 or g.240320.CDS.335

86. fatty-acid--CoA ligase (octadecanoate) (FACOAL180), EC 6.2.1.3
   ATP + CoA + octadecanoate (n-C18:0) ⇌ AMP + Diphosphate + Stearoyl-CoA (n-C18:0CoA)  (cytosol)
   Genes: g.240320.CDS.5221 or g.240320.CDS.824 or g.240320.CDS.631 or g.240320.CDS.906 or g.240320.CDS.1707 or g.240320.CDS.335 or g.240320.CDS.2610 or g.240320.CDS.4723 or g.240320.CDS.2837

87. fatty-acid--CoA ligase (octadecenoate) (FACOAL181)
   ATP + CoA + octadecenoate (n-C18:1) ⇌ AMP + Octadecenoyl-CoA (n-C18:1CoA) + Diphosphate  (cytosol)
   Genes: g.240320.CDS.5221 or g.240320.CDS.631 or g.240320.CDS.906 or g.240320.CDS.824 or g.240320.CDS.2837 or g.240320.CDS.4723 or g.240320.CDS.2610 or g.240320.CDS.1707 or g.240320.CDS.335

88. fatty-acid--CoA ligase (ANTEISO15) (FACOALAI15)
   ATP + CoA + Fatty acid (Anteiso-C15:0) ⇌ fa4coa,Anteiso-C15:0 CoA Anteisopentadecanoyl-CoA + AMP + Diphosphate  (cytosol)
   Genes: g.240320.CDS.631 or g.240320.CDS.906 or g.240320.CDS.824 or g.240320.CDS.5221 or g.240320.CDS.1707 or g.240320.CDS.2610 or g.240320.CDS.335 or g.240320.CDS.2837 or g.240320.CDS.4723

89. fatty-acid--CoA ligase (ANTEISO17) (FACOALAI17)
   ATP + CoA + Fatty acid (Anteiso-C17:0) ⇌ fa12coa,Anteiso-C17:0 CoA Anteisoheptadecanoyl-CoA + AMP + Diphosphate  (cytosol)
   Genes: g.240320.CDS.1707 or g.240320.CDS.2610 or g.240320.CDS.335 or g.240320.CDS.2837 or g.240320.CDS.4723 or g.240320.CDS.906 or g.240320.CDS.631 or g.240320.CDS.824 or g.240320.CDS.5221

90. fatty-acid--CoA ligase (ISO14) (FACOALI14)
   ATP + CoA + Fatty acid (Iso-C14:0) ⇌ AMP + fa1coa,Iso-C14:0 CoA Isotetradecanoyl-CoA + Diphosphate  (cytosol)
   Genes: g.240320.CDS.335 or g.240320.CDS.1707 or g.240320.CDS.2610 or g.240320.CDS.2837 or g.240320.CDS.4723 or g.240320.CDS.824 or g.240320.CDS.631 or g.240320.CDS.906 or g.240320.CDS.5221

91. fatty-acid--CoA ligase (ISO15) (FACOALI15)
   ATP + CoA + Fatty acid (Iso-C15:0) ⇌ AMP + fa3coa,Iso-C15:0 CoA Isopentadecanoyl-CoA + Diphosphate  (cytosol)
   Genes: g.240320.CDS.824 or g.240320.CDS.631 or g.240320.CDS.906 or g.240320.CDS.5221 or g.240320.CDS.1707 or g.240320.CDS.335 or g.240320.CDS.2610 or g.240320.CDS.4723 or g.240320.CDS.2837

92. fatty-acid--CoA ligase (ISO16) (FACOALI16)
   ATP + CoA + Fatty acid (iso-C16:0) ⇌ AMP + fa6coa,Iso-C16:0 CoA Isohexadecanoyl-CoA + Diphosphate  (cytosol)
   Genes: g.240320.CDS.5221 or g.240320.CDS.824 or g.240320.CDS.631 or g.240320.CDS.906 or g.240320.CDS.2837 or g.240320.CDS.4723 or g.240320.CDS.1707 or g.240320.CDS.2610 or g.240320.CDS.335

93. fatty-acid--CoA ligase (ISO17) (FACOALI17)
   ATP + CoA + Fatty acid (Iso-C17:0) ⇌ AMP + fa11coa, Iso-C17:0 CoA Isoheptadecanoyl-CoA + Diphosphate  (cytosol)
   Genes: g.240320.CDS.5221 or g.240320.CDS.824 or g.240320.CDS.631 or g.240320.CDS.906 or g.240320.CDS.2610 or g.240320.CDS.1707 or g.240320.CDS.335 or g.240320.CDS.2837 or g.240320.CDS.4723

94. beta-ketoacyl-ACP synthase (KAS14), EC 2.3.1.-, 2.3.1.179, 2.3.1.180
   Acetyl-ACP + H+ + Malonyl-[acyl-carrier protein] → acyl carrier protein + Acetoacetyl-ACP + CO2  (cytosol)
   Genes: ((g.240320.CDS.1221 or g.240320.CDS.1677) and (g.240320.CDS.1591 or g.240320.CDS.428 or g.240320.CDS.1869 or g.240320.CDS.862)) or g.240320.CDS.3150

95. 3-oxoacyl-[acyl-carrier-protein] reductase (n-C4:0) (3OAR40), EC 1.1.1.100
   Acetoacetyl-ACP + H+ + NADPH ⇌ (3R)-3-Hydroxyacyl-[acyl-carrier protein] + NADP+  (cytosol)
   Genes: g.240320.CDS.3286 or g.240320.CDS.889 or g.240320.CDS.4613 or g.240320.CDS.1258 or g.240320.CDS.4569 or g.240320.CDS.1946 or g.240320.CDS.2726 or g.240320.CDS.48

96. 3-hydroxy-palmetoyl-ACP synthesis (KAS_HP)
   2 H+ + Malonyl-[acyl-carrier protein] + Myristoyl-ACP (n-C14:0ACP) + NADPH → R-3-hydroxypalmitoyl-[acyl-carrier protein] + acyl carrier protein + CO2 + NADP+  (cytosol)